AGORA2 Vibrio mimicus VM573: NAD metabolism
Organism: Vibrio mimicus VM573
18 reactions and 28 genes.

reaction | equation | compartment | EC | gene rule | PMID
L-aspartate oxidase | L-aspartate + H2O + O2 → Hydrogen peroxide + Ammonium + Oxaloacetate | cytosol | 1.4.3.16 | VMD_RS06335 or WP_000990655.1 | -
L-aspartate oxidase | L-aspartate + Fumarate → H+ + Iminoaspartate + Succinate | cytosol | 1.4.3.16 | - | -
quinolinate synthase | Dihydroxyacetone phosphate + Iminoaspartate → 2 H2O + phosphate + quinolinate(2-) | cytosol | 4.1.99.- | VMD_RS10660 or WP_032470685.1 | -
Nicotinate-Nucleotide Diphosphorylase (Carboxylating) | 2 H+ + 5-Phospho-alpha-D-ribose 1-diphosphate + quinolinate(2-) → CO2 + Nicotinate D-ribonucleotide + Diphosphate | cytosol | 2.4.2.19 | VMD_RS13405 or gpt [WP_000037415.1] | -
Nicotinate-Nucleotide Adenylyltransferase | ATP + H+ + Nicotinate D-ribonucleotide → Deamino-NAD+ + Diphosphate | cytosol | 2.7.7.1, 2.7.7.18 | VMD_RS16990 or VMD_RS16990 | -
NAD synthase (nh3) | ATP + Deamino-NAD+ + Ammonium → AMP + H+ + NAD+ + Diphosphate | cytosol | 6.3.1.5, 6.3.5.1 | VMD_RS16995 | -
Nicotinate-nucleotide dimethylbenzimidazole phosphoribosyltransferase | 5,6-Dimethylbenzimidazole + Nicotinate D-ribonucleotide → N1-(5-Phospho-alpha-D-ribosyl)-5,6-dimethylbenzimidazole + H+ + Nicotinate | cytosol | 2.4.2.21 | WP_000887096.1 or VMD_RS16375 | -
NAPRTase | H+ + Nicotinate + 5-Phospho-alpha-D-ribose 1-diphosphate → Nicotinate D-ribonucleotide + Diphosphate | cytosol | 2.4.2.11 | VMD_RS06745 or pncB [WP_001088540.1] | -
Nicotinate D-Ribonucleotide Phosphohydrolase | H2O + Nicotinate D-ribonucleotide → Nicotinate D-ribonucleoside + phosphate | cytosol | 3.1.3.-, 3.1.3.5 | VMD_RS13370 or VMD_RS12280 or VMD_RS01175 or VMD_RS05490 | -
nucleotide phosphatase | H+ + Nicotinate + alpha-D-Ribose 1-phosphate ⇌ Nicotinate D-ribonucleoside + phosphate | cytosol | 2.4.2.1 | (VMD_RS07215 or VMD_RS13090) or (deoD [WP_000224887.1] or deoD [WP_000224888.1]) | -
L-aspartate oxidase | L-aspartate + O2 → Hydrogen peroxide + H+ + Iminoaspartate | cytosol | 1.4.3.16 | VMD_RS06335 or WP_000990655.1 | -
NAD Kinase | ATP + NAD+ → ADP + H+ + NADP+ | cytosol | 2.7.1.23 | VMD_RS17280 | -
NAD kinase (dTTP) | dTTP + NAD+ → dTDP + H+ + NADP+ | cytosol | 2.7.1.23 | VMD_RS17280 | -
nicotinamide-nucleotide adenylyltransferase | ATP + H+ + NMN → NAD+ + Diphosphate | cytosol | 2.7.7.1, 2.7.7.18 | VMD_RS16990 | -
NMN phosphatase | ADP + H+ + NMN → ATP + N-Ribosylnicotinamide | cytosol | 3.1.3.2 | VMD_RS15790 | -
Purine-Nucleoside Phosphorylase | phosphate + N-Ribosylnicotinamide ⇌ H+ + Nicotinamide + alpha-D-Ribose 1-phosphate | cytosol | 2.4.2.-, 2.4.2.1 | (VMD_RS13090 or VMD_RS07215) or VMD_RS06575 or (deoD [WP_000224888.1] or deoD [WP_000224887.1]) | -
nicotinamidase | H2O + Nicotinamide → Nicotinate + Ammonium | cytosol | 3.5.1.19 | WP_000158750.1 or VMD_RS00440 | -
NAD(P) transhydrogenase (B-specific) | NAD+ + NADPH ⇌ NADH + NADP+ | cytosol | 1.6.1.1 | VMD_RS04180 or VMD_RS01115 or (VMD_RS01110 or WP_001272515.1) | -